One subsystem of Gut microbiome atlas model msp_0801, a genome-scale metabolic model of Sutterella parvirubra (metagenomic species pangenome msp_0801): 5 reactions.
The model file names no subsystems; reactions are grouped by the subsystem or pathway that their identifiers have in BiGG, VMH, KEGG or MetaCyc, so a group may be only a fragment of its pathway.

- H2O + 5-Fluorodihydrouracil => H+ + 2-Fluoro-3-ureidopropionic acid in the cytosol. 5,6-dihydro-5-fluorouracil amidohydrolase (EC 3.5.2.2), no gene assigned.
- PRPP + 5-FU => PPi + 5-Fluorouridine monophosphate in the cytosol. 5-fluorouridine monophosphate:diphosphate (EC 2.4.2.10), no gene assigned.
- ATP + 5-Fluorouridine <=> ADP + 5-Fluorouridine monophosphate in the cytosol. ATP:5-fluorouridine 5'-phosphotransferase (EC 2.7.1.48), no gene assigned.
- H2O + NAD + 6-Thioinosine 5'-monophosphate <=> NADH + H+ + 6-Thioxanthine 5'-monophosphate in the cytosol. 6-thioinosine 5'-monophosphate:NAD+ oxidoreductase (EC 1.1.1.205), no gene assigned.
- PPi + AMP + L-Glutamate + H+ + 6-Thioguanosine monophosphate => H2O + ATP + L-Glutamine + 6-Thioxanthine 5'-monophosphate in the cytosol. 6-thioxanthine 5'-monophosphate:L-glutamine amido-ligase (EC 6.3.5.2), no gene assigned.

Subsystem: Drug metabolism - other enzymes